One subsystem of Path2Models BMID000000141376, a genome-scale metabolic model of Phenylobacterium zucineum (strain HLK1): 1 reaction and 1 gene.
The model assigns no subsystems; reactions are grouped by the KEGG pathway of their KEGG reaction, so a group may be only a fragment of its pathway. Arrows are two-way because the pipeline did not curate directions.

1. sedoheptulose-7-phosphate:D-glyceraldehyde-3-phosphate glycolaldehydetransferase, EC 2.2.1.-, 2.2.1.1
   sedoheptulose 7-phosphate(2-) + 1-deoxy-1-imino-D-erythrose 4-phosphate ⇌ 3-amino-3-deoxy-D-fructose 6-phosphate + D-ribose 5-phosphate  (intracellular)
   Genes: PHZ_c3189

Subsystem: Biosynthesis of ansamycins